adenosine nucleotides degradation II in an organism or community that the file does not name
Subsystem of LF82 (PaulineGHG/aucomana), a genome-scale metabolic model of an organism or community that the file does not name. It holds 5 reactions and 13 genes.

1. 5'-nucleotidase yfbR
   AMP + H2O → adenosine + phosphate  (cytosol)
   Genes: (LF82_3495) or (LF82_2386) or (LF82_624 and LF82_623 and LF82_626) or (LF82_3053) or (LF82_2210) or (LF82_626) or (LF82_623)

2. adenosine deaminase
   adenosine + H+ + H2O → inosine + ammonium  (cytosol)
   Genes: LF82_0033

3. Purine nucleoside phosphorylase deoD-type
   inosine + phosphate ⇌ hypoxanthine + α-D-ribose-1-phosphate  (cytosol)
   Genes: LF82_0467

4. Xanthine dehydrogenase
   hypoxanthine + NAD+ + H2O → xanthine + NADH + H+  (cytosol)
   Genes: (LF82_2443) or (LF82_2444) or (LF82_2445) or (LF82_3645)

5. Xanthine dehydrogenase
   xanthine + H2O + NAD+ ⇌ urate + NADH + H+  (cytosol)
   Genes: (LF82_2443) or (LF82_2444) or (LF82_2445) or (LF82_3645)

Genes: LF82_0033, LF82_3495, LF82_2386, LF82_624, LF82_623, LF82_626, LF82_3053, LF82_2210, LF82_0467, LF82_2443, LF82_2444, LF82_2445, LF82_3645